SRR22360819_bin.20 (ParkinsonLab/Chicken_microbiome): trehalose degradation IV
Organism: an organism or community that the file does not name
3 reactions and 1 gene.

- D-Glucose + ATP -> H+ + ADP + D-glucose-6-phosphate in the cytosol. ATP:D-glucose 6-phosphotransferase (EC 2.7.1.1, 2.7.1.2), encoded by k141_127222_3877_4677.
- beta-D-Glucose + ATP -> H+ + ADP + beta-D-Glucose 6-phosphate in the cytosol. ATP:beta-D-glucose 6-phosphotransferase (EC 2.7.1.1, 2.7.1.2), encoded by k141_127222_3877_4677.
- ATP + ALPHA-D-GLUCOSE -> H+ + ADP + 6-O-phosphonato-alpha-D-glucopyranose in the cytosol. ATP:alpha-D-glucose 6-phosphotransferase (EC 2.7.1.1, 2.7.1.2), encoded by k141_127222_3877_4677.